Aminobenzoate degradation in Escherichia coli MP021552 11
Subsystem of AGORA2 Escherichia coli MP021552 11, a genome-scale metabolic model of Escherichia coli MP021552 11, version 2.01. It holds 7 reactions and 8 genes.

- 4-Hydroxybenzaldehyde (iJN746) + H2O + NADP+ => 4-hydroxybenzoate + 2 H+ + NADPH in the cytosol. 4 Hydroxybenzaldehyde NADP oxidoreductase, encoded by WP_001374986.1. MetaNetX MNXR10055.
- 4-hydroxybenzoate + H+ <=> CO2 + Phenol in the cytosol. 4 hydroxybenzoate carboxy lyase phenol forming, encoded by ECMP02155211_RS24425. MetaNetX MNXR7063.
- 4-nitrophenyl phosphate(2-) + H2O => H+ + phosphate + 4-Hydroxynitrobenzene, p-Nitrophenol in the cytosol. 4-Nitrophenyl phosphate phosphohydrolase (EC 3.1.3.1, 3.1.3.2, 3.1.3.41), encoded by (ECMP02155211_RS04030 or WP_001356231.1) or WP_000114234.1. MetaNetX MNXR6332.
- anthranilate + ATP <=> N-Adenylylanthranilate + Diphosphate in the cytosol. ATP:anthranilate N-adenylyltransferase, encoded by ECMP02155211_RS03070.
- 4-Aminobenzoate + 2 H+ + NADPH + O2 => 4-Aminophenol + CO2 + H2O + NADP+ in the cytosol. 4-aminobenzoate,NADPH:oxygen oxidoreductase (1-hydroxylating, decarboxylating), encoded by ECMP02155211_RS25675.
- 4-Aminobenzoate + 2 H+ + NADH + O2 => 4-Aminophenol + CO2 + H2O + NAD+ in the cytosol. 4-aminobenzoate,NADH:oxygen oxidoreductase (1-hydroxylating, decarboxylating), encoded by ECMP02155211_RS25675.
- Benzamide + H2O => benzoate + Ammonium in the cytosol. Acylamide aminohydrolase (EC 3.5.1.4), encoded by ECMP02155211_RS03355. MetaNetX MNXR93869.

Genes: WP_001374986.1, ECMP02155211_RS24425, ECMP02155211_RS04030, WP_001356231.1, WP_000114234.1, ECMP02155211_RS03070, ECMP02155211_RS25675, ECMP02155211_RS03355